Terpenoid backbone biosynthesis in Corynebacterium variabile DSM 44702
Subsystem of KBase model GCF_000179395.2, a genome-scale metabolic model of Corynebacterium variabile DSM 44702. It holds 11 reactions and 9 genes.
The model file names no subsystems; reactions are grouped by the subsystem or pathway that their identifiers have in BiGG, VMH, KEGG or MetaCyc, so a group may be only a fragment of its pathway.

- NADP + 2-C-methyl-D-erythritol4-phosphate ⇌ NADPH + H+ + 1-deoxy-D-xylulose5-phosphate in the cytosol. 1-Deoxy-D-xylulose-5-phosphate isomeroreductase (EC 1.1.1.267), encoded by CVAR_RS08920.
- ATP + 4--cytidine5-diphospho-2-C-methyl-D-erythritol ⇌ ADP + H+ + 2-phospho-4--cytidine5-diphospho-2-C-methyl-D-erythritol in the cytosol. ATP:4-(Cytidine 5'-diphospho)-2-C-methyl-D-erythritol 2-phosphotransferase (EC 2.7.1.148), encoded by CVAR_RS10730.
- 2 NADPH + 2 H+ + HMG-CoA → 2 NADP + CoA + Mevalonic acid in the cytosol. (R)-Mevalonate:NADP+ oxidoreductase (CoA acylating) (EC 1.1.1.34), no gene assigned.
- ATP + Mevalonic acid ⇌ ADP + H+ + 5-phosphomevalonate in the cytosol. ATP:(R)-mevalonate 5-phosphotransferase (EC 2.7.1.36), encoded by CVAR_RS04830.
- ATP + H+ + 5-phosphomevalonate ⇌ ADP + 5-diphosphomevalonate in the cytosol. ATP:(R)-5-phosphomevalonate phosphotransferase (EC 2.7.4.2), encoded by CVAR_RS04840.
- ATP + 5-diphosphomevalonate → ADP + Phosphate + CO2 + Isopentenyldiphosphate in the cytosol. ATP:(R)-5-diphosphomevalonate carboxy-lyase (adding ATP; isopentenyl-diphosphate-forming) (EC 4.1.1.33), encoded by CVAR_RS04835.
- Isopentenyldiphosphate + Farnesyldiphosphate → PPi + H+ + Geranylgeranyl diphosphate in the cytosol. trans,trans-Farnesyl-diphosphate:isopentenyl-diphosphate farnesyltranstransferase (EC 2.5.1.29), encoded by CVAR_RS12600 or CVAR_RS06125.
- Isopentenyldiphosphate ⇌ DMAPP in the cytosol. Isopentenyl-diphosphate delta3-delta2-isomerase (EC 5.3.3.2), encoded by CVAR_RS05345 or CVAR_RS04845.
- Isopentenyldiphosphate + DMAPP → PPi + H+ + Geranyldiphosphate in the cytosol. Dimethylallyl-diphosphate:isopentenyl-diphosphate (EC 2.5.1.1), encoded by CVAR_RS06125.
- Isopentenyldiphosphate + Geranyldiphosphate → PPi + H+ + Farnesyldiphosphate in the cytosol. Geranyl-diphosphate:isopentenyl-diphosphate geranyltrans-transferase (EC 2.5.1.10), encoded by CVAR_RS12600 or CVAR_RS06125.
- 8 Isopentenyldiphosphate + Farnesyldiphosphate → 8 PPi + 8 H+ + Bactoprenyl diphosphate in the cytosol. Undecaprenyl diphosphate synthase (EC 2.5.1.31), no gene assigned.